Glycerophospholipid metabolism in an organism or community that the file does not name
Subsystem of bin79.mdl (vicru93/Community-scale-metabolic-modelling-in-AD), a genome-scale metabolic model of an organism or community that the file does not name. It holds 82 reactions and 16 genes.
The model file names no subsystems; reactions are grouped by the subsystem or pathway that their identifiers have in BiGG, VMH, KEGG or MetaCyc, so a group may be only a fragment of its pathway.

1. Lysophospholipase L1 (2-acylglycerophosphoethanolamine, n-C16:1) (periplasm) (rxn08807_c0), EC 3.1.1.5
   H2O + 1-Acyl-sn-glycero-3-phosphoethanolamine hexadec-9-enoyl <=> H+ + Glycerophosphoethanolamine + hexadecenoate  (cytosol)
   Genes: bin79.fa_assembly.RAST.CDS.541
   MetaNetX MNXR142314

2. Lysophospholipase L2 (2-acylglycerophosphoethanolamine, n-C12:0) (rxn08838_c0), EC 3.1.1.5
   H2O + 2-Acyl-sn-glycero-3-phosphoethanolamine dodecanoyl <=> H+ + Glycerophosphoethanolamine + ddca  (cytosol)
   Genes: bin79.fa_assembly.RAST.CDS.541
   MetaNetX MNXR142324

3. Lysophospholipase L1 (2-acylglycerophosphoethanolamine, n-C18:1) (periplasm) (rxn08809_c0), EC 3.1.1.5
   H2O + L-2-Lysophosphatidylethanolamine <=> H+ + Glycerophosphoethanolamine + octadecenoate  (cytosol)
   Genes: bin79.fa_assembly.RAST.CDS.541
   MetaNetX MNXR142316

4. Lysophospholipase L2 (2-acylglycerophosphoethanolamine, n-C16:0) (rxn08841_c0), EC 3.1.1.5
   H2O + 2-Acyl-sn-glycero-3-phosphoethanolamine (n-C16:0) <=> H+ + Palmitate + Glycerophosphoethanolamine  (cytosol)
   Genes: bin79.fa_assembly.RAST.CDS.541
   MetaNetX MNXR142327

5. Lysophospholipase L1 (2-acylglycerophosphotidate, n-C16:0) (periplasm) (rxn08799_c0), EC 3.1.1.5
   H2O + 1-hexadecanoyl-sn-glycerol 3-phosphate <=> 2 H+ + Glycerol-3-phosphate + Palmitate  (cytosol)
   Genes: bin79.fa_assembly.RAST.CDS.541
   MetaNetX MNXR101144

6. Lysophospholipase L2 (2-acylglycerophosphotidate, n-C12:0) (rxn08817_c0), EC 3.1.1.5
   H2O + 2-dodecanoyl-sn-glycerol 3-phosphate <=> 2 H+ + Glycerol-3-phosphate + ddca  (cytosol)
   Genes: bin79.fa_assembly.RAST.CDS.541
   MetaNetX MNXR135861

7. Lysophospholipase L1 (2-acylglycerophosphotidate, n-C12:0) (periplasm) (rxn08796_c0), EC 3.1.1.5
   H2O + 1-dodecanoyl-sn-glycerol 3-phosphate <=> H+ + Glycerol-3-phosphate + ddca  (cytosol)
   Genes: bin79.fa_assembly.RAST.CDS.541
   MetaNetX MNXR135842

8. Lysophospholipase L2 (2-acylglycerophosphotidate, n-C18:1) (rxn08823_c0), EC 3.1.1.5
   H2O + 2-octadec-11-enoyl-sn-glycerol 3-phosphate <=> 2 H+ + Glycerol-3-phosphate + octadecenoate  (cytosol)
   Genes: bin79.fa_assembly.RAST.CDS.541
   MetaNetX MNXR135865

9. Lysophospholipase L1 (2-acylglycerophosphotidate, n-C18:1) (periplasm) (rxn08802_c0), EC 3.1.1.5
   H2O + 1-octadec-11-enoyl-sn-glycerol 3-phosphate <=> 2 H+ + Glycerol-3-phosphate + octadecenoate  (cytosol)
   Genes: bin79.fa_assembly.RAST.CDS.541
   MetaNetX MNXR135846

10. Lysophospholipase L2 (2-acylglycerophosphotidate, n-C18:0) (rxn08822_c0), EC 3.1.1.5
   H2O + 2-octadecanoyl-sn-glycerol 3-phosphate <=> 2 H+ + Glycerol-3-phosphate + ocdca  (cytosol)
   Genes: bin79.fa_assembly.RAST.CDS.541
   MetaNetX MNXR101167

11. Lysophospholipase L1 (2-acylglycerophosphotidate, n-C18:0) (periplasm) (rxn08801_c0), EC 3.1.1.5
   H2O + 1-octadecanoyl-sn-glycerol 3-phosphate <=> H+ + Glycerol-3-phosphate + ocdca  (cytosol)
   Genes: bin79.fa_assembly.RAST.CDS.541
   MetaNetX MNXR101146

12. Lysophospholipase L2 (2-acylglycerophosphotidate, n-C16:1) (rxn08821_c0), EC 3.1.1.5
   H2O + 2-hexadec-9-enoyl-sn-glycerol 3-phosphate <=> 2 H+ + Glycerol-3-phosphate + hexadecenoate  (cytosol)
   Genes: bin79.fa_assembly.RAST.CDS.541
   MetaNetX MNXR135864

13. glycerol-3-phosphate acyltransferase (C12:0) (rxn08546_c0), EC 2.3.1.15
   Glycerol-3-phosphate + Dodecanoyl-ACP => ACP + 1-dodecanoyl-sn-glycerol 3-phosphate  (cytosol)
   Genes: bin79.fa_assembly.RAST.CDS.804 and bin79.fa_assembly.RAST.CDS.804_mRNA
   MetaNetX MNXR135825

14. 1-tetradecanoyl-sn-glycerol 3-phosphate O-acyltransferase (n-C12:0) (rxn08083_c0), EC 2.3.1.51
   H+ + Dodecanoyl-ACP + 1-dodecanoyl-sn-glycerol 3-phosphate => ACP + 1,2-didodecanoyl-sn-glycerol 3-phosphate  (cytosol)
   Genes: bin79.fa_assembly.RAST.CDS.1489
   MetaNetX MNXR135724

15. CDP-diacylglycerol synthetase (n-C12:0) (rxn08306_c0), EC 2.7.7.41
   CTP + 1,2-didodecanoyl-sn-glycerol 3-phosphate => PPi + H+ + CDP-1,2-didodecanoylglycerol  (cytosol)
   Genes: bin79.fa_assembly.RAST.CDS.1613_mRNA and bin79.fa_assembly.RAST.CDS.1613
   MetaNetX MNXR97154

16. Lysophospholipase L2 (2-acylglycerophosphotidate, n-C16:0) (rxn08820_c0), EC 3.1.1.5
   H2O + 2-hexadecanoyl-sn-glycerol 3-phosphate <=> 2 H+ + Glycerol-3-phosphate + Palmitate  (cytosol)
   Genes: bin79.fa_assembly.RAST.CDS.541
   MetaNetX MNXR101165

17. sn-Glycerol-3-phosphate:(acceptor) 2-oxidoreductase (rxn00616_c0), EC 1.1.99.5, 1.1.5.3
   FAD + H+ + Glycerol-3-phosphate <=> Glycerone-phosphate + FADH2  (cytosol)
   Genes: bin79.fa_assembly.RAST.CDS.1746_mRNA and bin79.fa_assembly.RAST.CDS.1746
   Rhea 28754, 31286; KEGG R00848; MetaNetX MNXR99875

18. Lysophospholipase L2 (2-acylglycerophosphotidate, n-C14:0) (rxn08818_c0), EC 3.1.1.5
   H2O + 2-tetradecanoyl-sn-glycerol 3-phosphate <=> 2 H+ + Glycerol-3-phosphate + Myristic acid  (cytosol)
   Genes: bin79.fa_assembly.RAST.CDS.541
   MetaNetX MNXR135862

19. Glycerophosphodiester phosphodiesterase (Glycerophosphoserine) (rxn08668_c0), EC 3.1.4.46
   H2O + Glycerophosphoserine <=> L-Serine + H+ + Glycerol-3-phosphate  (cytosol)
   Genes: bin79.fa_assembly.RAST.CDS.1603_mRNA and bin79.fa_assembly.RAST.CDS.1603
   Rhea 29876; MetaNetX MNXR100412

20. Phosphatidylserine syntase (n-C18:0) (rxn09210_c0), EC 2.7.8.8
   L-Serine + CDP-1,2-dioctadecanoylglycerol => CMP + 2 H+ + phosphatidylserine dioctadecanoyl  (cytosol)
   MetaNetX MNXR103271

21. Phosphatidylserine decarboxylase (n-C18:0) (rxn09202_c0), EC 4.1.1.65
   2 H+ + phosphatidylserine dioctadecanoyl => CO2 + phosphatidylethanolamine dioctadecanoyl  (cytosol)
   Genes: bin79.fa_assembly.RAST.CDS.1265_mRNA and bin79.fa_assembly.RAST.CDS.1265
   MetaNetX MNXR103234

22. glycerol-3-phosphate acyltransferase (C14:1) (rxn08548_c0), EC 2.3.1.15
   2 H+ + Glycerol-3-phosphate + Tetradecenoyl-ACP => ACP + 1-tetradec-7-enoyl-sn-glycerol 3-phosphate  (cytosol)
   Genes: bin79.fa_assembly.RAST.CDS.804 and bin79.fa_assembly.RAST.CDS.804_mRNA
   MetaNetX MNXR135826

23. Lysophospholipase L1 (2-acylglycerophosphotidate, n-C14:1) (periplasm) (rxn08798_c0), EC 3.1.1.5
   H2O + 1-tetradec-7-enoyl-sn-glycerol 3-phosphate => 2 H+ + Glycerol-3-phosphate + tetradecenoate  (cytosol)
   Genes: bin79.fa_assembly.RAST.CDS.541
   MetaNetX MNXR135844

24. glycerol-3-phosphate acyltransferase (C16:0) (rxn08549_c0), EC 2.3.1.15
   2 H+ + Glycerol-3-phosphate + Palmitoyl-ACP => ACP + 1-hexadecanoyl-sn-glycerol 3-phosphate  (cytosol)
   Genes: bin79.fa_assembly.RAST.CDS.804 and bin79.fa_assembly.RAST.CDS.804_mRNA
   MetaNetX MNXR135827

25. 1-hexadecanoyl-sn-glycerol 3-phosphate O-acyltransferase (n-C16:0) (rxn08086_c0), EC 2.3.1.51
   H+ + Palmitoyl-ACP + 1-hexadecanoyl-sn-glycerol 3-phosphate => ACP + 1,2-dihexadecanoyl-sn-glycerol 3-phosphate  (cytosol)
   Genes: bin79.fa_assembly.RAST.CDS.1489
   MetaNetX MNXR135726

26. CDP-diacylglycerol synthetase (n-C16:0) (rxn08309_c0), EC 2.7.7.41
   CTP + 1,2-dihexadecanoyl-sn-glycerol 3-phosphate => PPi + H+ + CDP-1,2-dihexadecanoylglycerol  (cytosol)
   Genes: bin79.fa_assembly.RAST.CDS.1613_mRNA and bin79.fa_assembly.RAST.CDS.1613
   MetaNetX MNXR97157

27. Lysophospholipase L1 (2-acylglycerophosphotidate, n-C16:1) (periplasm) (rxn08800_c0), EC 3.1.1.5
   H2O + 1-hexadec-9-enoyl-sn-glycerol 3-phosphate <=> 2 H+ + Glycerol-3-phosphate + hexadecenoate  (cytosol)
   Genes: bin79.fa_assembly.RAST.CDS.541
   MetaNetX MNXR135845

28. Lysophospholipase L1 (2-acylglycerophosphotidate, n-C14:0) (periplasm) (rxn08797_c0), EC 3.1.1.5
   H2O + 1-tetradecanoyl-sn-glycerol 3-phosphate <=> H+ + Glycerol-3-phosphate + Myristic acid  (cytosol)
   Genes: bin79.fa_assembly.RAST.CDS.541
   MetaNetX MNXR135843

29. Phosphatidylglycerol synthase (n-C18:0) (rxn09113_c0), EC 2.7.8.5
   Glycerol-3-phosphate + CDP-1,2-dioctadecanoylglycerol => CMP + Phosphatidylglycerophosphate dioctadecanoyl  (cytosol)
   MetaNetX MNXR102595

30. phosphatidylglycerol phosphate phosphatase (n-C18:0) (rxn09106_c0), EC 3.1.3.27
   Phosphatidylglycerophosphate dioctadecanoyl + H2O => Phosphate + H+ + Phosphatidylglycerol dioctadecanoyl  (cytosol)
   MetaNetX MNXR102566

31. Lysophospholipase L2 (2-acylglycerophosphoethanolamine, n-C14:0) (rxn08839_c0), EC 3.1.1.5
   H2O + 2-Acyl-sn-glycero-3-phosphoethanolamine tetradecanoyl <=> H+ + Glycerophosphoethanolamine + Myristic acid  (cytosol)
   Genes: bin79.fa_assembly.RAST.CDS.541
   MetaNetX MNXR142325

32. Lysophospholipase L2 (2-acylglycerophosphoethanolamine, n-C18:1) (rxn08844_c0), EC 3.1.1.5
   H2O + 2-Acyl-sn-glycero-3-phosphoethanolamine octadec-11-enoyl <=> H+ + Glycerophosphoethanolamine + octadecenoate  (cytosol)
   Genes: bin79.fa_assembly.RAST.CDS.541
   MetaNetX MNXR142330

33. Lysophospholipase L2 (2-acylglycerophosphoethanolamine, n-C18:0) (rxn08843_c0), EC 3.1.1.5
   H2O + 2-Acyl-sn-glycero-3-phosphoethanolamine (n-C18:0) <=> H+ + Glycerophosphoethanolamine + ocdca  (cytosol)
   Genes: bin79.fa_assembly.RAST.CDS.541
   MetaNetX MNXR142329

34. Lysophospholipase L1 (2-acylglycerophosphoethanolamine, n-C14:0) (periplasm) (rxn08804_c0), EC 3.1.1.5
   H2O + 1-Acyl-sn-glycero-3-phosphoethanolamine tetradecanoyl <=> H+ + Glycerophosphoethanolamine + Myristic acid  (cytosol)
   Genes: bin79.fa_assembly.RAST.CDS.541
   MetaNetX MNXR142311

35. Lysophospholipase L1 (2-acylglycerophosphoethanolamine, n-C12:0) (periplasm) (rxn08803_c0), EC 3.1.1.5
   H2O + 1-Acyl-sn-glycero-3-phosphoethanolamine dodecanoyl <=> H+ + Glycerophosphoethanolamine + ddca  (cytosol)
   Genes: bin79.fa_assembly.RAST.CDS.541
   MetaNetX MNXR142310

36. sn-Glycero-3-phosphoethanolamine glycerophosphohydrolase (rxn01073_c0), EC 3.1.4.2, 3.1.4.46
   H2O + Glycerophosphoethanolamine => H+ + Glycerol-3-phosphate + Aminoethanol  (cytosol)
   Genes: bin79.fa_assembly.RAST.CDS.1603_mRNA and bin79.fa_assembly.RAST.CDS.1603
   Rhea 29322; KEGG R01470; MetaNetX MNXR141883, MNXR100411

37. Lysophospholipase L1 (2-acylglycerophosphoethanolamine, n-C16:0) (periplasm) (rxn08806_c0), EC 3.1.1.5
   H2O + 1-Acyl-sn-glycero-3-phosphoethanolamine hexadecanoyl <=> H+ + Palmitate + Glycerophosphoethanolamine  (cytosol)
   Genes: bin79.fa_assembly.RAST.CDS.541
   MetaNetX MNXR142313

38. Lysophospholipase L1 (2-acylglycerophosphoglycerol, n-C16:0) (periplasm) (rxn08813_c0), EC 3.1.1.5
   H2O + 1-Acyl-sn-glycero-3-phosphoglycerol hexadecanoyl <=> H+ + Palmitate + Glycerophosphoglycerol  (cytosol)
   Genes: bin79.fa_assembly.RAST.CDS.541
   MetaNetX MNXR135857

39. Lysophospholipase L2 (2-acylglycerophosphoglycerol, n-C16:0) (rxn08848_c0), EC 3.1.1.5
   H2O + 2-Acyl-sn-glycero-3-phosphoglycerol hexadecanoyl <=> H+ + Palmitate + Glycerophosphoglycerol  (cytosol)
   Genes: bin79.fa_assembly.RAST.CDS.541
   MetaNetX MNXR135888

40. Glycerophosphodiester phosphodiesterase (Glycerophosphoglycerol) (rxn08669_c0), EC 3.1.4.46
   H2O + Glycerophosphoglycerol => H+ + Glycerol-3-phosphate + Glycerol  (cytosol)
   Genes: bin79.fa_assembly.RAST.CDS.1603_mRNA and bin79.fa_assembly.RAST.CDS.1603
   Rhea 29908; MetaNetX MNXR100413

41. Lysophospholipase L1 (2-acylglycerophosphoglycerol, n-C16:1) (periplasm) (rxn08814_c0), EC 3.1.1.5
   H2O + 1-Acyl-sn-glycero-3-phosphoglycerol hexadec-9-enoyl <=> H+ + Glycerophosphoglycerol + hexadecenoate  (cytosol)
   Genes: bin79.fa_assembly.RAST.CDS.541
   MetaNetX MNXR135858

42. Lysophospholipase L2 (2-acylglycerophosphoglycerol, n-C12:0) (rxn08845_c0), EC 3.1.1.5
   H2O + 2-Acyl-sn-glycero-3-phosphoglycerol dodecanoyl <=> H+ + ddca + Glycerophosphoglycerol  (cytosol)
   Genes: bin79.fa_assembly.RAST.CDS.541
   MetaNetX MNXR135885

43. Lysophospholipase L1 (2-acylglycerophosphoglycerol, n-C12:0) (periplasm) (rxn08810_c0), EC 3.1.1.5
   H2O + 1-Acyl-sn-glycero-3-phosphoglycerol dodecanoyl <=> H+ + ddca + Glycerophosphoglycerol  (cytosol)
   Genes: bin79.fa_assembly.RAST.CDS.541
   MetaNetX MNXR135854

44. Lysophospholipase L1 (2-acylglycerophosphoglycerol, n-C18:0) (periplasm) (rxn08815_c0), EC 3.1.1.5
   H2O + 1-Acyl-sn-glycero-3-phosphoglycerol octadecanoyl <=> H+ + ocdca + Glycerophosphoglycerol  (cytosol)
   Genes: bin79.fa_assembly.RAST.CDS.541
   MetaNetX MNXR135859

45. Lysophospholipase L2 (2-acylglycerophosphoglycerol, n-C18:0) (rxn08850_c0), EC 3.1.1.5
   H2O + 2-Acyl-sn-glycero-3-phosphoglycerol octadecanoyl <=> H+ + ocdca + Glycerophosphoglycerol  (cytosol)
   Genes: bin79.fa_assembly.RAST.CDS.541
   MetaNetX MNXR135890

46. Lysophospholipase L1 (2-acylglycerophosphoglycerol, n-C14:1) (periplasm) (rxn08812_c0), EC 3.1.1.5
   H2O + 1-Acyl-sn-glycero-3-phosphoglycerol tetradec-7-enoyl <=> H+ + Glycerophosphoglycerol + tetradecenoate  (cytosol)
   Genes: bin79.fa_assembly.RAST.CDS.541
   MetaNetX MNXR135856

47. Lysophospholipase L2 (2-acylglycerophosphoglycerol, n-C14:0) (rxn08846_c0), EC 3.1.1.5
   H2O + 2-Acyl-sn-glycero-3-phosphoglycerol tetradecanoyl <=> H+ + Glycerophosphoglycerol + Myristic acid  (cytosol)
   Genes: bin79.fa_assembly.RAST.CDS.541
   MetaNetX MNXR135886

48. Lysophospholipase L2 (2-acylglycerophosphoglycerol, n-C18:1) (rxn08851_c0), EC 3.1.1.5
   H2O + 2-Acyl-sn-glycero-3-phosphoglycerol octadec-11-enoyl <=> H+ + Glycerophosphoglycerol + octadecenoate  (cytosol)
   Genes: bin79.fa_assembly.RAST.CDS.541
   MetaNetX MNXR135891

49. Lysophospholipase L1 (2-acylglycerophosphoglycerol, n-C14:0) (periplasm) (rxn08811_c0), EC 3.1.1.5
   H2O + 1-Acyl-sn-glycero-3-phosphoglycerol tetradecanoyl <=> H+ + Glycerophosphoglycerol + Myristic acid  (cytosol)
   Genes: bin79.fa_assembly.RAST.CDS.541
   MetaNetX MNXR135855

50. Lysophospholipase L1 (2-acylglycerophosphoglycerol, n-C18:1) (periplasm) (rxn08816_c0), EC 3.1.1.5
   H2O + 1-Acyl-sn-glycero-3-phosphoglycerol octadec-11-enoyl <=> H+ + Glycerophosphoglycerol + octadecenoate  (cytosol)
   Genes: bin79.fa_assembly.RAST.CDS.541
   MetaNetX MNXR135860

51. Lysophospholipase L2 (2-acylglycerophosphoglycerol, n-C16:1) (rxn08849_c0), EC 3.1.1.5
   H2O + 2-Acyl-sn-glycero-3-phosphoglycerol hexadec-9-enoyl <=> H+ + Glycerophosphoglycerol + hexadecenoate  (cytosol)
   Genes: bin79.fa_assembly.RAST.CDS.541
   MetaNetX MNXR135889

52. Lysophospholipase L2 (2-acylglycerophosphoethanolamine, n-C16:1) (rxn08842_c0), EC 3.1.1.5
   H2O + 2-Acyl-sn-glycero-3-phosphoethanolamine hexadec-9-enoyl <=> H+ + Glycerophosphoethanolamine + hexadecenoate  (cytosol)
   Genes: bin79.fa_assembly.RAST.CDS.541
   MetaNetX MNXR142328

53. Lysophospholipase L1 (2-acylglycerophosphoethanolamine, n-C14:1) (periplasm) (rxn08805_c0), EC 3.1.1.5
   H2O + 1-Acyl-sn-glycero-3-phosphoethanolamine tetradec-7-enoyl <=> H+ + Glycerophosphoethanolamine + tetradecenoate  (cytosol)
   Genes: bin79.fa_assembly.RAST.CDS.541
   MetaNetX MNXR142312

54. 1-tetradec-7-enoyl-sn-glycerol 3-phosphate O-acyltransferase (n-C14:1) (rxn08085_c0), EC 2.3.1.51
   H+ + Tetradecenoyl-ACP + 1-tetradec-7-enoyl-sn-glycerol 3-phosphate => ACP + 1,2-ditetradec-7-enoyl-sn-glycerol 3-phosphate  (cytosol)
   Genes: bin79.fa_assembly.RAST.CDS.1489
   MetaNetX MNXR135725

55. CDP-diacylglycerol synthetase (n-C14:1) (rxn08308_c0), EC 2.7.7.41
   CTP + 1,2-ditetradec-7-enoyl-sn-glycerol 3-phosphate => PPi + H+ + CDP-1,2-ditetradec-7-enoylglycerol  (cytosol)
   Genes: bin79.fa_assembly.RAST.CDS.1613_mRNA and bin79.fa_assembly.RAST.CDS.1613
   MetaNetX MNXR97156

56. 1-tetradecanoyl-sn-glycerol 3-phosphate O-acyltransferase (n-C14:0) (rxn08084_c0), EC 2.3.1.51
   H+ + Myristoyl-ACP + 1-tetradecanoyl-sn-glycerol 3-phosphate => ACP + 1,2-ditetradecanoyl-sn-glycerol 3-phosphate  (cytosol)
   Genes: bin79.fa_assembly.RAST.CDS.1489 or (bin79.fa_assembly.RAST.CDS.129 and bin79.fa_assembly.RAST.CDS.129_mRNA)
   MetaNetX MNXR120588

57. CDP-diacylglycerol synthetase (n-C14:0) (rxn08307_c0), EC 2.7.7.41
   CTP + 1,2-ditetradecanoyl-sn-glycerol 3-phosphate => PPi + H+ + CDP-1,2-ditetradecanoylglycerol  (cytosol)
   Genes: bin79.fa_assembly.RAST.CDS.1613_mRNA and bin79.fa_assembly.RAST.CDS.1613
   MetaNetX MNXR97155

58. diacylglycerol kinase (n-C14:1) (rxn08296_c0), EC 2.7.1.107
   ATP + 1,2-Diacyl-sn-glycerol ditetradec-7-enoyl => ADP + 1,2-ditetradec-7-enoyl-sn-glycerol 3-phosphate  (cytosol)
   Genes: bin79.fa_assembly.RAST.CDS.1698_mRNA and bin79.fa_assembly.RAST.CDS.1698
   MetaNetX MNXR135767

59. Phosphatidylserine decarboxylase (n-C14:0) (rxn09198_c0), EC 4.1.1.65
   2 H+ + phosphatidylserine ditetradecanoyl => CO2 + phosphatidylethanolamine ditetradecanoyl  (cytosol)
   Genes: bin79.fa_assembly.RAST.CDS.1265_mRNA and bin79.fa_assembly.RAST.CDS.1265
   MetaNetX MNXR135981

60. sn-Glycero-3-phosphocholine glycerophosphohydrolase (rxn00758_c0), EC 3.1.4.2, 3.1.4.46
   H2O + Glycerophosphocholine => H+ + Glycerol-3-phosphate + Choline  (cytosol)
   Genes: bin79.fa_assembly.RAST.CDS.1603_mRNA and bin79.fa_assembly.RAST.CDS.1603
   Rhea 16062, 16064; KEGG R01030; MetaNetX MNXR141159, MNXR100410

61. diacylglycerol kinase (n-C18:1) (rxn08300_c0), EC 2.7.1.107
   ATP + 1,2-Diacyl-sn-glycerol dioctadec-11-enoyl <=> ADP + 1,2-dioctadec-11-enoyl-sn-glycerol 3-phosphate  (cytosol)
   Genes: bin79.fa_assembly.RAST.CDS.1698_mRNA and bin79.fa_assembly.RAST.CDS.1698
   MetaNetX MNXR135771

62. CDP-diacylglycerol synthetase (n-C18:1) (rxn08312_c0), EC 2.7.7.41
   CTP + 1,2-dioctadec-11-enoyl-sn-glycerol 3-phosphate => PPi + H+ + CDP-1,2-dioctadec-11-enoylglycerol  (cytosol)
   Genes: bin79.fa_assembly.RAST.CDS.1613_mRNA and bin79.fa_assembly.RAST.CDS.1613
   MetaNetX MNXR97161

63. diacylglycerol kinase (n-C16:0) (rxn08297_c0), EC 2.7.1.107
   ATP + 1,2-Diacyl-sn-glycerol dihexadecanoyl => ADP + 1,2-dihexadecanoyl-sn-glycerol 3-phosphate  (cytosol)
   Genes: bin79.fa_assembly.RAST.CDS.1698_mRNA and bin79.fa_assembly.RAST.CDS.1698
   MetaNetX MNXR135768

64. Phosphatidylserine decarboxylase (n-C12:0) (rxn09197_c0), EC 4.1.1.65
   2 H+ + phosphatidylserine didodecanoyl => CO2 + phosphatidylethanolamine didodecanoyl  (cytosol)
   Genes: bin79.fa_assembly.RAST.CDS.1265_mRNA and bin79.fa_assembly.RAST.CDS.1265
   MetaNetX MNXR135980

65. Phosphatidylserine decarboxylase (n-C16:1) (rxn09201_c0), EC 4.1.1.65
   2 H+ + phosphatidylserine dihexadec-9-enoyl => CO2 + phosphatidylethanolamine dihexadec-9enoyl  (cytosol)
   Genes: bin79.fa_assembly.RAST.CDS.1265_mRNA and bin79.fa_assembly.RAST.CDS.1265
   MetaNetX MNXR135983

66. Lysophospholipase L2 (2-acylglycerophosphoglycerol, n-C14:1) (rxn08847_c0), EC 3.1.1.5
   H2O + 2-Acyl-sn-glycero-3-phosphoglycerol tetradec-7-enoyl => H+ + Glycerophosphoglycerol + tetradecenoate  (cytosol)
   Genes: bin79.fa_assembly.RAST.CDS.541
   MetaNetX MNXR135887

67. diacylglycerol kinase (n-C18:0) (rxn08299_c0), EC 2.7.1.107
   ATP + 1,2-Diacyl-sn-glycerol dioctadecanoyl => ADP + 1,2-dioctadecanoyl-sn-glycerol 3-phosphate  (cytosol)
   Genes: bin79.fa_assembly.RAST.CDS.1698_mRNA and bin79.fa_assembly.RAST.CDS.1698
   MetaNetX MNXR135770

68. CDP-diacylglycerol synthetase (n-C18:0) (rxn08311_c0), EC 2.7.7.41
   CTP + 1,2-dioctadecanoyl-sn-glycerol 3-phosphate => PPi + H+ + CDP-1,2-dioctadecanoylglycerol  (cytosol)
   Genes: bin79.fa_assembly.RAST.CDS.1613_mRNA and bin79.fa_assembly.RAST.CDS.1613
   MetaNetX MNXR97160

69. Phospholipase A2 (phosphatidate, n-C18:0) (periplasm) (rxn09149_c0), EC 3.1.1.4
   H2O + 1,2-dioctadecanoyl-sn-glycerol 3-phosphate => 2 H+ + ocdca + 1-octadecanoyl-sn-glycerol 3-phosphate  (cytosol)
   MetaNetX MNXR102994

70. 1-octadecanoyl-sn-glycerol 3-phosphate O-acyltransferase (n-C18:0) (rxn08088_c0), EC 2.3.1.51
   2 H+ + Octadecanoyl-ACP + 1-octadecanoyl-sn-glycerol 3-phosphate => ACP + 1,2-dioctadecanoyl-sn-glycerol 3-phosphate  (cytosol)
   Genes: bin79.fa_assembly.RAST.CDS.1489
   MetaNetX MNXR135728

71. 1-octadec-7-enoyl-sn-glycerol 3-phosphate O-acyltransferase (n-C18:1) (rxn08089_c0), EC 2.3.1.51
   H+ + Octadecenoyl-ACP + 1-octadec-11-enoyl-sn-glycerol 3-phosphate => ACP + 1,2-dioctadec-11-enoyl-sn-glycerol 3-phosphate  (cytosol)
   Genes: bin79.fa_assembly.RAST.CDS.1489 or (bin79.fa_assembly.RAST.CDS.129 and bin79.fa_assembly.RAST.CDS.129_mRNA)
   MetaNetX MNXR135729

72. Phosphatidylserine decarboxylase (n-C16:0) (rxn09200_c0), EC 4.1.1.65
   2 H+ + phosphatidylserine dihexadecanoyl => CO2 + phosphatidylethanolamine dihexadecanoyl  (cytosol)
   Genes: bin79.fa_assembly.RAST.CDS.1265_mRNA and bin79.fa_assembly.RAST.CDS.1265
   MetaNetX MNXR103232

73. Lysophospholipase L2 (2-acylglycerophosphoethanolamine, n-C14:1) (rxn08840_c0), EC 3.1.1.5
   H2O + 2-Acyl-sn-glycero-3-phosphoethanolamine tetradec-7-enoyl => H+ + Glycerophosphoethanolamine + tetradecenoate  (cytosol)
   Genes: bin79.fa_assembly.RAST.CDS.541
   MetaNetX MNXR142326

74. 1-hexadec-7-enoyl-sn-glycerol 3-phosphate O-acyltransferase (n-C16:1) (rxn08087_c0), EC 2.3.1.51
   H+ + Hexadecenoyl-ACP + 1-hexadec-9-enoyl-sn-glycerol 3-phosphate => ACP + 1,2-dihexadec-9-enoyl-sn-glycerol 3-phosphate  (cytosol)
   Genes: bin79.fa_assembly.RAST.CDS.1489
   MetaNetX MNXR135727

75. CDP-diacylglycerol synthetase (n-C16:1) (rxn08310_c0), EC 2.7.7.41
   CTP + 1,2-dihexadec-9-enoyl-sn-glycerol 3-phosphate => PPi + H+ + CDP-1,2-dihexadec-9-enoylglycerol  (cytosol)
   Genes: bin79.fa_assembly.RAST.CDS.1613_mRNA and bin79.fa_assembly.RAST.CDS.1613
   MetaNetX MNXR97159

76. Lysophospholipase L1 (2-acylglycerophosphoethanolamine, n-C18:0) (periplasm) (rxn08808_c0), EC 3.1.1.5
   H2O + H+ + L-2-Lysophosphatidylethanolamine => Glycerophosphoethanolamine + ocdca  (cytosol)
   Genes: bin79.fa_assembly.RAST.CDS.541
   MetaNetX MNXR142315

77. Phosphatidylserine decarboxylase (n-C14:1) (rxn09199_c0), EC 4.1.1.65
   2 H+ + phosphatidylserine ditetradec-7-enoyl => CO2 + phosphatidylethanolamine ditetradec-7-enoyl  (cytosol)
   Genes: bin79.fa_assembly.RAST.CDS.1265_mRNA and bin79.fa_assembly.RAST.CDS.1265
   MetaNetX MNXR135982

78. Lysophospholipase L2 (2-acylglycerophosphotidate, n-C14:1) (rxn08819_c0), EC 3.1.1.5
   H2O + 2-tetradec-7-enoyl-sn-glycerol 3-phosphate => 2 H+ + Glycerol-3-phosphate + tetradecenoate  (cytosol)
   Genes: bin79.fa_assembly.RAST.CDS.541
   MetaNetX MNXR135863

79. diacylglycerol kinase (n-C12:0) (rxn08294_c0), EC 2.7.1.107
   ATP + 1,2-Diacyl-sn-glycerol didodecanoyl => ADP + 1,2-didodecanoyl-sn-glycerol 3-phosphate  (cytosol)
   Genes: bin79.fa_assembly.RAST.CDS.1698_mRNA and bin79.fa_assembly.RAST.CDS.1698
   MetaNetX MNXR135765

80. Phosphatidylserine decarboxylase (n-C18:1) (rxn09203_c0), EC 4.1.1.65
   2 H+ + phosphatidylserine dioctadec-11-enoyl => CO2 + phosphatidylethanolamine dioctadec-11-enoyl  (cytosol)
   Genes: bin79.fa_assembly.RAST.CDS.1265_mRNA and bin79.fa_assembly.RAST.CDS.1265
   MetaNetX MNXR135984

81. diacylglycerol kinase (n-C14:0) (rxn08295_c0), EC 2.7.1.107
   ATP + 1,2-Diacyl-sn-glycerol ditetradecanoyl => ADP + 1,2-ditetradecanoyl-sn-glycerol 3-phosphate  (cytosol)
   Genes: bin79.fa_assembly.RAST.CDS.1698_mRNA and bin79.fa_assembly.RAST.CDS.1698
   MetaNetX MNXR135766

82. diacylglycerol kinase (n-C16:1) (rxn08298_c0), EC 2.7.1.107
   ATP + 1,2-Diacyl-sn-glycerol dihexadec-9-enoyl => ADP + 1,2-dihexadec-9-enoyl-sn-glycerol 3-phosphate  (cytosol)
   Genes: bin79.fa_assembly.RAST.CDS.1698_mRNA and bin79.fa_assembly.RAST.CDS.1698
   MetaNetX MNXR135769

Genes: bin79.fa_assembly.RAST.CDS.541, bin79.fa_assembly.RAST.CDS.1489, bin79.fa_assembly.RAST.CDS.129, bin79.fa_assembly.RAST.CDS.129_mRNA, bin79.fa_assembly.RAST.CDS.1698_mRNA, bin79.fa_assembly.RAST.CDS.1698, bin79.fa_assembly.RAST.CDS.1613_mRNA, bin79.fa_assembly.RAST.CDS.1613, bin79.fa_assembly.RAST.CDS.1603_mRNA, bin79.fa_assembly.RAST.CDS.1603, bin79.fa_assembly.RAST.CDS.1265_mRNA, bin79.fa_assembly.RAST.CDS.1265, bin79.fa_assembly.RAST.CDS.804, bin79.fa_assembly.RAST.CDS.804_mRNA, bin79.fa_assembly.RAST.CDS.1746_mRNA, bin79.fa_assembly.RAST.CDS.1746